One subsystem of TBepi2754 (joshamilton/Hamilton_acI_2017), a genome-scale metabolic model of an organism or community that the file does not name: 15 reactions and 22 genes.
The model file names no subsystems; reactions are grouped by the subsystem or pathway that their identifiers have in BiGG, VMH, KEGG or MetaCyc, so a group may be only a fragment of its pathway.

- 2-Phospho-D-glycerate <=> Phosphoenolpyruvate in the cytosol. 2-Phospho-D-glycerate hydro-lyase (EC 4.2.1.11), encoded by TBepi2754_CDS_1568 or TBepi2754_CDS_1842.
- Pyruvate <=> Phosphoenolpyruvate in the cytosol. ATP:pyruvate O2-phosphotransferase (EC 2.7.1.40), encoded by TBepi2754_CDS_1665.
- Arbutin-6P => Quinol + beta-D-Glucose 6-phosphate in the cytosol. Arbutin 6-phosphate glucohydrolase (EC 3.2.1.86), encoded by TBepi2754_CDS_2454.
- beta-D-Glucose 6-phosphate <=> D-fructose-6-phosphate in the cytosol. beta-D-Glucose 6-phosphate ketol-isomerase (EC 5.3.1.9), encoded by TBepi2754_CDS_1688.
- beta-D-Glucose <=> beta-D-Glucose 6-phosphate in the cytosol. ATP:D-glucose 6-phosphotransferase (EC 2.7.1.1, 2.7.1.2), encoded by TBepi2754_CDS_2586.
- D-glucose-6-phosphate <=> beta-D-Glucose 6-phosphate in the cytosol. alpha-D-Glucose 6-phosphate ketol-isomerase (EC 5.1.3.15, 5.3.1.9), encoded by TBepi2754_CDS_1688.
- Glyceraldehyde3-phosphate <=> 1,3-Bisphospho-D-glycerate in the cytosol. D-Glyceraldehyde-3-phosphate:NAD+ oxidoreductase(phosphorylating) (EC 1.2.1.12, 1.2.1.59), encoded by TBepi2754_CDS_1683.
- 3-Phosphoglycerate <=> 1,3-Bisphospho-D-glycerate in the cytosol. ATP:3-phospho-D-glycerate 1-phosphotransferase (EC 2.7.2.3), encoded by TBepi2754_CDS_1684.
- Ethanol <=> Acetaldehyde in the cytosol. Ethanol:NAD+ oxidoreductase (EC 1.1.1.1, 1.1.1.71), encoded by TBepi2754_CDS_2254 or TBepi2754_CDS_2176 or TBepi2754_CDS_1484.
- Acetaldehyde => Acetate in the cytosol. Acetaldehyde:NAD+ oxidoreductase (EC 1.2.1.3, 1.2.1.5), encoded by TBepi2754_CDS_1951 or TBepi2754_CDS_1900 or TBepi2754_CDS_1952 or TBepi2754_CDS_2226.
- Salicin-6P => beta-D-Glucose 6-phosphate + Saligenin in the cytosol. Salicin 6-phosphate glucohydrolase (EC 3.2.1.86), encoded by TBepi2754_CDS_2454.
- 2-Phospho-D-glycerate <=> 3-Phosphoglycerate in the cytosol. 2-Phospho-D-glycerate 2,3-phosphomutase (EC 5.4.2.1, 5.4.2.11, 5.4.2.12), encoded by TBepi2754_CDS_1899.
- Glyceraldehyde3-phosphate <=> Glycerone-phosphate in the cytosol. D-Glyceraldehyde-3-phosphate ketol-isomerase (EC 5.3.1.1), encoded by TBepi2754_CDS_1685.
- Pyruvate + TPP => 2-Hydroxyethyl-ThPP in the cytosol. pyruvate:thiamin diphosphate acetaldehydetransferase (EC 1.2.4.1, 2.2.1.6, 4.1.1.1), encoded by ((TBepi2754_CDS_2706 or TBepi2754_CDS_2678 or TBepi2754_CDS_1411) and TBepi2754_CDS_1410) or TBepi2754_CDS_1907.
- Lipoamide + 2-Hydroxyethyl-ThPP <=> TPP + S-Acetyldihydrolipoamide in the cytosol. 2-(alpha-Hydroxyethyl)thiamine diphosphate:lipoamide (EC 1.2.4.1), encoded by TBepi2754_CDS_1907.

Subsystem: Glycolysis / Gluconeogenesis